Drug metabolism in Salmonella enterica subsp enterica serovar Heidelberg str CFSAN00322
Subsystem of AGORA2 Salmonella enterica subsp enterica serovar Heidelberg str CFSAN00322, a genome-scale metabolic model of Salmonella enterica subsp enterica serovar Heidelberg str CFSAN00322, version 2.01. It holds 12 reactions and 3 genes.

reaction | equation | compartment | EC | gene rule | PMID
56DFURADH: Dihydrouracil Dehydrogenase (NADP) (5,6-dihydro-fluorouracil) | 5,6-Dihydro-5-fluorouracil + Nicotinamide adenine dinucleotide phosphate ⇌ 5-Fluorouracil + proton + Nicotinamide adenine dinucleotide phosphate - reduced | cytosol | - | 1182164.3.1552_36.peg | -
AC5ASAc: 5-aminosalicylic acid acetylation | 5-Aminosalicylic Acid (Mesalamine) + Acetyl-CoA → N-Acetyl-5-Aminosalicylic Acid + Coenzyme A | cytosol | - | 1182164.3.3855_48.peg | -
CAP_NRepp: Chloramphenicol Microbiota nitroreduction, periplasmatic | Chloramphenicol [periplasm] + proton [cytosol] + Nicotinamide adenine dinucleotide phosphate - reduced [cytosol] ⇌ Water [cytosol] + Nicotinamide adenine dinucleotide phosphate [cytosol] + Nitrosochloramphenicol [periplasm] | several | - | - | -
CCOuqpp: Cytochrome Cbb3 oxidase (Ubiquinol), periplasmatic | 4 proton [cytosol] + 0.5 O2 [cytosol] + Ubiquinol-8 [cytosol] → Water [cytosol] + 4 proton [periplasm] + Ubiquinone-8 [cytosol] | several | - | - | -
CZP_NRepp: Clonazepam Microbiota nitroreduction, periplasmatic | Clonazepam [periplasm] + 3 proton [cytosol] + 3 Nicotinamide adenine dinucleotide phosphate - reduced [cytosol] ⇌ 7-Aminoclonazepam [periplasm] + 2 Water [cytosol] + 3 Nicotinamide adenine dinucleotide phosphate [cytosol] | several | - | - | -
FCSND: Cytosine Deaminase (5-Fluorocytosine) | 5-Fluorocytosine + Water + proton → 5-Fluorouracil + Ammonium | cytosol | - | 1182164.3.1958.peg | -
HKtpp: H+/K+ Gastric/Non-Gastric P-ATPase And ABC ATPase, periplasmatic | ATP [cytosol] + Water [cytosol] + potassium [periplasm] → ADP [cytosol] + proton [periplasm] + potassium [cytosol] + hydrogenphosphate [cytosol] | several | 3.6.3.10, 3.6.3.12 | - | -
ISNZDAc: 5-aminosalicylic acid acetylation | Acetyl-CoA + Isoniazid ⇌ N-Acetylisoniazid + Coenzyme A | cytosol | - | 1182164.3.3855_48.peg | -
NZP_NRepp: Nitrazepam Microbiota nitroreduction, periplasmatic | 3 proton [periplasm] + 3 Nicotinamide adenine dinucleotide phosphate - reduced [cytosol] + Nitrazepam, Benzalin, Neozepam [periplasm] ⇌ 7-Amino Nitrozepam [periplasm] + 2 Water [periplasm] + 3 Nicotinamide adenine dinucleotide phosphate [cytosol] | several | - | - | -
SELRdmqpp: Selenate reductase (2-demethylmenaquinone), periplasmatic | 2-Demethylmenaquinol 8 [cytosol] + selenate [periplasm] → 2-Demethylmenaquinone 8 [cytosol] + Water [periplasm] + selenite [periplasm] | several | - | - | -
SELRmqpp: Selenate reductase (Menaquinol), periplasmatic | Menaquinol 8 [cytosol] + selenate [periplasm] → Water [periplasm] + Menaquinone 8 [cytosol] + selenite [periplasm] | several | - | - | -
THD2pp: NAD(P) transhydrogenase, periplasmatic | 2 proton [periplasm] + Nicotinamide adenine dinucleotide - reduced [cytosol] + Nicotinamide adenine dinucleotide phosphate [cytosol] → 2 proton [cytosol] + Nicotinamide adenine dinucleotide [cytosol] + Nicotinamide adenine dinucleotide phosphate - reduced [cytosol] | several | 1.6.1.1 | - | -